Glycolysis / Gluconeogenesis in Anaeromassilibacillus sp. An200
Subsystem of 1965587.0 (lanl/friendlyNets), a genome-scale metabolic model of Anaeromassilibacillus sp. An200. It holds 13 reactions and 19 genes.
The model file names no subsystems; reactions are grouped by the subsystem or pathway that their identifiers have in BiGG, VMH, KEGG or MetaCyc, so a group may be only a fragment of its pathway.

reaction | equation | compartment | EC | gene rule | PMID
D-Glyceraldehyde-3-phosphate:NAD+ oxidoreductase(phosphorylating) | Glyceraldehyde3-phosphate + NAD + Phosphate <=> 1,3-Bisphospho-D-glycerate + NADH + H+ | cytosol | 1.2.1.12, 1.2.1.59 | WP_087238833.1 | -
ATP:3-phospho-D-glycerate 1-phosphotransferase | ATP + 3-Phosphoglycerate <=> ADP + 1,3-Bisphospho-D-glycerate | cytosol | 2.7.2.3 | WP_087241387.1 | -
GTP:oxaloacetate carboxy-lyase (adding GTP;phosphoenolpyruvate-forming) | Oxaloacetate + GTP => CO2 + GDP + Phosphoenolpyruvate | cytosol | 4.1.1.32 | WP_275532255.1 | -
2-phospho-D-glycerate hydro-lyase (phosphoenolpyruvate-forming) | 2-Phospho-D-glycerate <=> H2O + Phosphoenolpyruvate | cytosol | 4.2.1.11 | WP_087242073.1 | -
beta-D-Glucose 6-phosphate ketol-isomerase | beta-D-Glucose 6-phosphate <=> D-fructose-6-phosphate | cytosol | 5.3.1.9 | WP_087240890.1 | -
(S)-Lactate:NAD+ oxidoreductase | NAD + L-Lactate <=> NADH + Pyruvate + H+ | cytosol | 1.1.1.27 | WP_087237128.1 or WP_087237520.1 | -
ATP:pyruvate 2-O-phosphotransferase | ATP + Pyruvate => ADP + Phosphoenolpyruvate + H+ | cytosol | 2.7.1.40 | WP_087237223.1 | -
pyruvate:thiamin diphosphate acetaldehydetransferase (decarboxylating) | Pyruvate + TPP + H+ => 2-Hydroxyethyl-ThPP + CO2 | cytosol | 1.2.4.1, 2.2.1.6, 4.1.1.1 | (WP_087242589.1 or WP_087238305.1) and (WP_087242590.1 or WP_087238307.1) | -
D-glyceraldehyde-3-phosphate aldose-ketose-isomerase | Glyceraldehyde3-phosphate <=> Glycerone-phosphate | cytosol | 5.3.1.1 | WP_087241846.1 or WP_087241439.1 | -
2-Phospho-D-glycerate 2,3-phosphomutase | 2-Phospho-D-glycerate <=> 3-Phosphoglycerate | cytosol | 5.4.2.1, 5.4.2.11, 5.4.2.12 | WP_087241385.1 | -
Ethanol:NAD+ oxidoreductase | Ethanol + NAD <=> NADH + H+ + Acetaldehyde | cytosol | 1.1.1.1, 1.1.1.71 | WP_162611335.1 | -
Acetaldehyde:NAD+ oxidoreductase | H2O + NAD + Acetaldehyde => NADH + Acetate + 2 H+ | cytosol | 1.2.1.3, 1.2.1.5 | WP_087240180.1 | -
D-glucose 1-epimerase | D-Glucose <=> beta-D-Glucose | cytosol | 5.1.3.3 | WP_087239554.1 or WP_162611301.1 | -

Genes: WP_087237223.1, WP_087238833.1, WP_087240180.1, WP_275532255.1, WP_087240890.1, WP_087237128.1, WP_087237520.1, WP_087241846.1, WP_087241439.1, WP_087241387.1, WP_087241385.1, WP_162611335.1, WP_087242589.1, WP_087238305.1, WP_087242590.1, WP_087238307.1, WP_087242073.1, WP_087239554.1, WP_162611301.1